# Cardiolipin Biosynthesis CL(a-13:0/i-14:0/a-17:0/i-21:0)[rac] (PW523787)

Organism: Mus musculus
Category: Metabolic
Propagated by homology from PW397934

## Description
Cardiolipin (CL) is an important component of the inner mitochondrial membrane where it constitutes about 20% of the total lipid composition. It is essential for the optimal function of numerous enzymes that are involved in mitochondrial energy metabolism (Wikipedia). Cardiolipin biosynthesis occurs mainly in the mitochondria, but there also exists an alternative synthesis route for CDP-diacylglycerol that takes place in the endoplasmic reticulum. This second route may supplement this pathway. All membrane-localized enzymes are coloured dark green in the image. First, dihydroxyacetone phosphate (or glycerone phosphate) from glycolysis is used by the cytosolic enzyme glycerol-3-phosphate dehydrogenase [NAD(+)] to synthesize sn-glycerol 3-phosphate. Second, the mitochondrial outer membrane enzyme glycerol-3-phosphate acyltransferase esterifies an acyl-group to the sn-1 position of sn-glycerol 3-phosphate to form 1-acyl-sn-glycerol 3-phosphate (lysophosphatidic acid or LPA). Third, the enzyme 1-acyl-sn-glycerol-3-phosphate acyltransferase converts LPA into phosphatidic acid (PA or 1,2-diacyl-sn-glycerol 3-phosphate) by esterifying an acyl-group to the sn-2 position of the glycerol backbone. PA is then transferred to the inner mitochondrial membrane to continue cardiolipin synthesis. Fourth, magnesium-dependent phosphatidate cytidylyltransferase catalyzes the conversion of PA into CDP-diacylglycerol. Fifth, CDP-diacylglycerol--glycerol-3-phosphate 3-phosphatidyltransferase synthesizes phosphatidylglycerophosphate (PGP). Sixth, phosphatidylglycerophosphatase and protein-tyrosine phosphatase dephosphorylates PGP to form phosphatidylglycerol (PG). Last, cardiolipin synthase catalyzes the synthesis of cardiolipin by transferring a phosphatidyl group from a second CDP-diacylglycerol to PG. It requires a divalent metal cation cofactor.

## Proteins
Glycerol-3-phosphate dehydrogenase [NAD(+)], cytoplasmic (Gpd1, P13707); Glycerol-3-phosphate dehydrogenase [NAD(+)], cytoplasmic (Gpd1, Q5DTS5); 1-Acyl-sn-glycerol-3-phosphate acyltransferase epsilon (Agpat5, Q9D1E8); 1-acyl-sn-glycerol-3-phosphate acyltransferase epsilon (Agpat5, Q8CGN6); Phosphatidate cytidylyltransferase 2 (Cds2, Q99L43); Phosphatidate cytidylyltransferase 2 (Cds2, Q6NSU1); CDP-diacylglycerol--glycerol-3-phosphate 3-phosphatidyltransferase, mitochondrial (Pgs1, Q8BHF7); CDP-diacylglycerol--glycerol-3-phosphate 3-phosphatidyltransferase, mitochondrial (Pgs1, Q8R4R7); Phosphatidylglycerophosphatase and protein-tyrosine phosphatase 1 (Ptpmt1, Q66GT5); Phosphatidylglycerophosphatase and protein-tyrosine phosphatase 1 (Ptpmt1, Q9D622); Glycerol-3-phosphate acyltransferase; Cardiolipin synthase

## Genes in the diagram
Gpam, Crls1

## Metabolites
Anteisotridecanoyl-CoA; CDP-DG(a-13:0/i-14:0); CDP-DG(a-17:0/i-21:0); Coenzyme A; Cytidine monophosphate; Cytidine triphosphate; Dihydroxyacetone phosphate; Glycerol 3-phosphate; Hydrogen Ion; Isotetradecanoyl-CoA; LysoPA(a-13:0/0:0); NAD; NADH; PA(a-13:0/i-14:0); PG(16:0/16:0); PGP(a-13:0/i-14:0); Phosphate; Pyrophosphate; Water

## Reactions among these elements
1. Dihydroxyacetone phosphate + NADH => Glycerol 3-phosphate + NAD; catalysed by Glycerol-3-phosphate dehydrogenase [NAD(+)], cytoplasmic (Gpd1)
2. Anteisotridecanoyl-CoA + Glycerol 3-phosphate => Coenzyme A + LysoPA(a-13:0/0:0); catalysed by Glycerol-3-phosphate acyltransferase
3. LysoPA(a-13:0/0:0) + Isotetradecanoyl-CoA => PA(a-13:0/i-14:0) + Coenzyme A; catalysed by 1-Acyl-sn-glycerol-3-phosphate acyltransferase epsilon
4. Cytidine triphosphate + PA(a-13:0/i-14:0) => Pyrophosphate + CDP-DG(a-13:0/i-14:0); catalysed by Phosphatidate cytidylyltransferase 2
5. CDP-DG(a-13:0/i-14:0) + Glycerol 3-phosphate => PGP(a-13:0/i-14:0) + Cytidine monophosphate; catalysed by CDP-diacylglycerol--glycerol-3-phosphate 3-phosphatidyltransferase, mitochondrial